B_eggerthii (behzadk/ParaGEM): Mannan Metabolism
Organism: an organism or community that the file does not name
6 reactions and 2 genes.
The model file names no subsystems; reactions are grouped by the subsystem or pathway that their identifiers have in BiGG, VMH, KEGG or MetaCyc, so a group may be only a fragment of its pathway.

1. Hydrolysis of galactomannan (extracellular) (GALMAN600a_e)
   149 H2O + Galactomannan (n=600 repeat units mannose, alpha-1,4 man) => 150 Galactomannan(n=4 repeat units mannose, alpha-1,4 man)  (extracellular space)
   Genes: EEC52063_1

2. Hydrolysis of galactomannan (extracellular) (GALMAN600b_e)
   99 H2O + Galactomannan (n=600 repeat units mannose, alpha-1,4 man) => 100 Galactomannan(n=6 repeat units mannose, alpha-1,4 man)  (extracellular space)
   Genes: EEC52063_1

3. Hydrolysis of galactomannan (extracellular) (GALMAN600c_e)
   124 H2O + Galactomannan (n=600 repeat units mannose, alpha-1,4 man) => 75 Galactomannan(n=4 repeat units mannose, alpha-1,4 man) + 50 Galactomannan(n=6 repeat units mannose, alpha-1,4 man)  (extracellular space)
   Genes: EEC52063_1

4. Mannase (MANA3)
   H2O + Mannotetraose => D-Mannose + Mannotriose (beta-1,4)  (cytosol)
   Genes: EEC52118_1

5. Mannase (MANA2)
   H2O + Mannotriose (beta-1,4) => D-Mannose + Mannobiose (beta-1,4)  (cytosol)
   Genes: EEC52118_1

6. Mannase (MANA1)
   H2O + Mannobiose (beta-1,4) => 2 D-Mannose  (cytosol)
   Genes: EEC52118_1